Geraniol degradation in Laribacter hongkongensis DSM 14985
Subsystem of 1122157.5 (emmamglass/ProbioticsAndWomensHealth), a genome-scale metabolic model of Laribacter hongkongensis DSM 14985. It holds 4 reactions and 5 genes.
The model file names no subsystems; reactions are grouped by the subsystem or pathway that their identifiers have in BiGG, VMH, KEGG or MetaCyc, so a group may be only a fragment of its pathway.
Gene identifiers with a prefix, such as lhk:LHK_00990, appear to be sequence matches in KEGG and can belong to other species.

reaction | equation | compartment | EC | gene rule | PMID
3-hydroxy-5-methylhex-4-enoyl-CoA hydro-lyase | (2E)-5-Methylhexa-2,4-dienoyl-CoA + H2O <-> 3-Hydroxy-5-methylhex-4-enoyl-CoA | cytosol | 4.2.1.-, 4.2.1.17 | lhk:LHK_00990 or mbd:MEBOL_003208 or lhk:LHK_01857 | -
3-Hydroxy-3-(4-Methylpent-3-En-1-Yl)Glutaryl-Coa Acetate-Lyase (7-Methyl-3-Oxooct-6-Enoyl-Coa-Forming) | 3-Hydroxy-3-(4-methylpent-3-en-1-yl)glutaryl-CoA <-> 7-Methyl-3-oxo-6-octenoyl-CoA + Acetate | cytosol | 4.1.3.26, 4.1.3.4 | lhk:LHK_02058 | -
7-methyl-3-oxo-6-octenoyl-CoA:acetyl-CoA C-acyltransferase | CoA + 7-Methyl-3-oxo-6-octenoyl-CoA <-> 5-Methylhex-4-enoyl-CoA + Acetyl-CoA | cytosol | 2.3.1.-, 2.3.1.16 | lhk:LHK_01610 | -
3-methylcrotonyl-CoA:acetyl-CoA C-acyltransferase | 5-Methyl-3-oxo-4-hexenoyl-CoA + CoA <-> Acetyl-CoA + Dimethylacryloyl-CoA | cytosol | 2.3.1.-, 2.3.1.16 | lhk:LHK_01610 | -

Genes: lhk:LHK_00990, mbd:MEBOL_003208, lhk:LHK_01857, lhk:LHK_02058, lhk:LHK_01610